Generated by homology with MetaCyc database (JunGeng/Microbiota-D3): L-arginine biosynthesis IV (archaebacteria)
Organism: Bifidobacterium longum NCC2705
4 reactions and 5 genes.

1. carbamoyl phosphate synthase;carbamoyl-phosphate synthetase;carbamoyl phosphate synthetase;glutamine-dependent carbamoyl-phosphate synthase;carbamoyl-phosphate synthase (glutamine-hydrolysing) (CARBPSYN-RXN), EC 6.3.5.5
   2 ATP + L-glutamine + hydrogencarbonate + H2O => 2 ADP + carbamoyl phosphate + L-glutamate + 2 H+ + phosphate  (system)
   Genes: NP_695297.1 or NP_695298.1

2. L-ornithine carbamoyltransferase;ornithine carbamoyltransferase, catabolic (ORNCARBAMTRANSFER-RXN), EC 2.1.3.3
   carbamoyl phosphate + L-ornithine <=> L-citrulline + H+ + phosphate  (system)
   Genes: NP_696232.1

3. arginosuccinate synthetase;argininosuccinate synthase (ARGSUCCINSYN-RXN), EC 6.3.4.5
   ATP + L-aspartate + L-citrulline => AMP + L-arginino-succinate + diphosphate + H+  (system)
   Genes: NP_696230.1

4. argininosuccinate lyase;argininosuccinase (ARGSUCCINLYA-RXN), EC 4.3.2.1
   L-arginino-succinate <=> L-arginine + fumarate  (system)
   Genes: NP_696229.1